Pathway: Biotin metabolism - Synechococcus sp. CBW1002
KEGG pathway synz00780
Organism: Synechococcus sp. CBW1002 (Prokaryotes > Bacteria > Cyanobacteriota > Synechococcus)
The steps and any description are KEGG's general ones. This genome's genes are matched to them by orthology.
Only part of this genome's gene assignments is listed here.
Class: Metabolism > Metabolism of cofactors and vitamins

[Pimeloyl-ACP biosynthesis, BioC-BioH pathway, malonyl-ACP => pimeloyl-ACP (module M00572, complete in this genome)]
1. Malonyl-[acyl-carrier protein] => Malonyl-[acp] methyl ester. Reaction R09543.
2. Malonyl-[acp] methyl ester => 3-Ketoglutaryl-[acp] methyl ester. Malonyl-[acp] methyl ester + Malonyl-[acyl-carrier protein] <=> 3-Ketoglutaryl-[acp] methyl ester + CO2 + Acyl-carrier protein (R10115, EC 2.3.1.179). Catalysed by 3-oxoacyl-[acyl-carrier-protein] synthase II: fabF (H8F24_04500).
3. 3-Ketoglutaryl-[acp] methyl ester => 3-Hydroxyglutaryl-[acp] methyl ester. 3-Ketoglutaryl-[acp] methyl ester + NADPH + H+ <=> 3-Hydroxyglutaryl-[acp] methyl ester + NADP+ (R10116, EC 1.1.1.100). Catalysed by 3-oxoacyl-[acyl-carrier protein] reductase: H8F24_03930.
4. 3-Hydroxyglutaryl-[acp] methyl ester => Enoylglutaryl-[acp] methyl ester. 3-Hydroxyglutaryl-[acp] methyl ester <=> Enoylglutaryl-[acp] methyl ester + H2O (R10117, EC 4.2.1.59). Catalysed by 3-hydroxyacyl-[acyl-carrier-protein] dehydratase: fabZ (H8F24_00650).
5. Enoylglutaryl-[acp] methyl ester => Glutaryl-[acp] methyl ester. Enoylglutaryl-[acp] methyl ester + NADPH + H+ <=> Glutaryl-[acp] methyl ester + NADP+ (R10118, EC 1.3.1.10). Catalysed by enoyl-[acyl-carrier protein] reductase I: fabI (H8F24_04895).
6. Glutaryl-[acp] methyl ester => 3-Ketopimeloyl-[acp] methyl ester. Glutaryl-[acp] methyl ester + Malonyl-[acyl-carrier protein] <=> 3-Ketopimeloyl-[acp] methyl ester + CO2 + Acyl-carrier protein (R10119, EC 2.3.1.179). Catalysed by 3-oxoacyl-[acyl-carrier-protein] synthase II: fabF.
7. 3-Ketopimeloyl-[acp] methyl ester => 3-Hydroxypimeloyl-[acp] methyl ester. 3-Ketopimeloyl-[acp] methyl ester + NADPH + H+ <=> 3-Hydroxypimeloyl-[acp] methyl ester + NADP+ (R10120, EC 1.1.1.100). Catalysed by 3-oxoacyl-[acyl-carrier protein] reductase: H8F24_03930.
8. 3-Hydroxypimeloyl-[acp] methyl ester => Enoylpimeloyl-[acp] methyl ester. 3-Hydroxypimeloyl-[acp] methyl ester <=> Enoylpimeloyl-[acp] methyl ester + H2O (R10121, EC 4.2.1.59). Catalysed by 3-hydroxyacyl-[acyl-carrier-protein] dehydratase: fabZ.
9. Enoylpimeloyl-[acp] methyl ester => Pimeloyl-[acyl-carrier protein] methyl ester. Enoylpimeloyl-[acp] methyl ester + NADPH + H+ <=> Pimeloyl-[acyl-carrier protein] methyl ester + NADP+ (R10122, EC 1.3.1.10). Catalysed by enoyl-[acyl-carrier protein] reductase I: fabI.
10. Pimeloyl-[acyl-carrier protein] methyl ester => Pimeloyl-[acyl-carrier protein]. Reaction R09725.

[Biotin biosynthesis, pimeloyl-ACP/CoA => biotin (module M00123, complete in this genome)]
1. Pimeloyl-[acyl-carrier protein] => 8-Amino-7-oxononanoate. Pimeloyl-[acyl-carrier protein] + L-Alanine <=> 8-Amino-7-oxononanoate + Acyl-carrier protein + CO2 (R10124, EC 2.3.1.47). Catalysed by 8-amino-7-oxononanoate synthase: H8F24_01120.
2. New starting compound: Pimeloyl-CoA => 8-Amino-7-oxononanoate. Pimeloyl-CoA + L-Alanine <=> 8-Amino-7-oxononanoate + CoA + CO2 (R03210, EC 2.3.1.47). Catalysed by 8-amino-7-oxononanoate synthase: H8F24_01120.
3. 8-Amino-7-oxononanoate => 7,8-Diaminononanoate. S-Adenosyl-L-methionine + 8-Amino-7-oxononanoate <=> S-Adenosyl-4-methylthio-2-oxobutanoate + 7,8-Diaminononanoate (R03231, EC 2.6.1.62). Catalysed by adenosylmethionine---8-amino-7-oxononanoate aminotransferase: bioA (H8F24_01140).
4. 7,8-Diaminononanoate => Dethiobiotin. ATP + 7,8-Diaminononanoate + CO2 <=> ADP + Orthophosphate + Dethiobiotin (R03182, EC 6.3.3.3). Catalysed by dethiobiotin synthetase: bioD (H8F24_01135).
5. Dethiobiotin => Biotin. Dethiobiotin + Sulfur donor + 2 S-Adenosyl-L-methionine + 2 e- + 2 H+ <=> Biotin + 2 L-Methionine + 2 5'-Deoxyadenosine (R01078, EC 2.8.1.6). Catalysed by biotin synthase: bioB (H8F24_12815).

[Further reactions]
8-Amino-7-(carboxyamino)nonanoate => Dethiobiotin. 8-Amino-7-(carboxyamino)nonanoate + ATP <=> Dethiobiotin + ADP + Orthophosphate (R12934, EC 6.3.3.3). Catalysed by dethiobiotin synthetase: bioD.

[Modules complete in this genome]
Biotin biosynthesis, pimeloyl-ACP/CoA => biotin (M00123)
Pimeloyl-ACP biosynthesis, BioC-BioH pathway, malonyl-ACP => pimeloyl-ACP (M00572)
